GCF_023008265.1 (pascalaldo/bigg_models_data): Metabolite Repair
Organism: an organism or community that the file does not name
6 reactions and 1 gene.
The model file names no subsystems; reactions are grouped by the subsystem or pathway that their identifiers have in BiGG, VMH, KEGG or MetaCyc, so a group may be only a fragment of its pathway.

1. NADH hydratase (NADHHR)
   H2O + NADH -> (R)-NADHX  (cytosol)
   Genes: none (spontaneous)

2. NADHX epimerase (NADHXE)
   Adenosine 5'-(3-{5-[(2S)-5-carbamoyl-2-hydroxy-3,4-dihydropyridin-1-yl]-5-deoxy-?-D-ribofuranosyl} dihydrogen diphosphate) <-> (R)-NADHX  (cytosol)
   Genes: CLOINNGCF_023008265_04925

3. NADHX dehydratase (NADHXD)
   ADP + Adenosine 5'-(3-{5-[(2S)-5-carbamoyl-2-hydroxy-3,4-dihydropyridin-1-yl]-5-deoxy-?-D-ribofuranosyl} dihydrogen diphosphate) -> AMP + H+ + NADH + Phosphate  (cytosol)
   Genes: CLOINNGCF_023008265_04925

4. NADPH hydratase (NADPHHR)
   H2O + NADPH -> (R)-NADPHX  (cytosol)
   Genes: none (spontaneous)

5. NADPHX epimerase (NADPHXE)
   (R)-NADPHX <-> (S)-NADPHX  (cytosol)
   Genes: CLOINNGCF_023008265_04925

6. NADPHX dehydratase (NADPHXD)
   ADP + (S)-NADPHX -> AMP + H+ + NADPH + Phosphate  (cytosol)
   Genes: CLOINNGCF_023008265_04925